One subsystem of EMBL GEMs Mycobacterium avium subsp avium Env 77, a genome-scale metabolic model of Mycobacterium avium subsp avium Env 77: 6 reactions and 3 genes.
The model file names no subsystems; reactions are grouped by the subsystem or pathway that their identifiers have in BiGG, VMH, KEGG or MetaCyc, so a group may be only a fragment of its pathway.

1. Lysine oxygenase, EC 1.13.12.2
   L-Lysine + O2 → CO2 + H+ + H2O + 5-Aminopentanamide  (cytosol)

2. APENTAMAH, EC 3.5.1.30
   H2O + 5-Aminopentanamide → 5-Aminopentanoate + Ammonia  (cytosol)

3. 5-aminopentanoate:2-oxoglutarate aminotransferase, EC 2.6.1.48
   2-Oxoglutarate + 5-Aminopentanoate ⇌ L-Glutamate + 5-Oxopentanoate  (cytosol)

4. Glutarate-semialdehyde:NAD+ oxidoreductase, EC 1.2.1.20
   H2O + NAD+ + 5-Oxopentanoate → 2 H+ + NADH + Glutarate  (cytosol)
   Genes: WP_005138711.1

5. Glutaryl-CoA synthetase, EC 6.2.1.6
   ATP + CoA + Glutarate → ADP + Phosphate + Glutaryl-CoA  (cytosol)

6. Glutaryl-CoA dehydrogenase (citosol), EC 1.3.99.7
   FAD + H+ + Glutaryl-CoA → Crotonoyl-CoA + CO2 + FADH2  (cytosol)
   Genes: WP_019738769.1 or WP_085990226.1

Subsystem: Lysine metabolism